De Novo Triacylglycerol Biosynthesis TG(22:0/20:0/20:2(11Z,14Z)) (SMP0036188, PW037090)

Organism: Homo sapiens
Category: Metabolic

Description:
A triglyceride (TG, triacylglycerol, TAG, or triacylglyceride) is an ester derived from glycerol and three fatty acids. Triglycerides are the main constituents of body fat in humans and other animals, as well as vegetable fat. They are also present in the blood to enable the bidirectional transference of adipose fat and blood glucose from the liver, and are a major component of human skin oils. (Wikipedia) De novo biosynthesis of triglycerides is also known as the phosphatidic acid pathway, and it is mainly associated with the liver and adipose tissue. All membrane-localized enzymes are coloured dark green in the image. First, dihydroxyacetone phosphate (or glycerone phosphate) from glycolysis is used by the cytosolic enzyme glycerol-3-phosphate dehydrogenase [NAD(+)] to synthesize sn-glycerol 3-phosphate. Second, the mitochondrial outer membrane enzyme glycerol-3-phosphate acyltransferase esterifies an acyl-group to the sn-1 position of sn-glycerol 3-phosphate to form 1-acyl-sn-glycerol 3-phosphate (lysophosphatidic acid or LPA). The next three steps are localized to the endoplasmic reticulum membrane. The enzyme 1-acyl-sn-glycerol-3-phosphate acyltransferase converts LPA into phosphatidic acid (1,2-diacyl-sn-glycerol 3-phosphate) by esterifying an acyl-group to the sn-2 position of the glycerol backbone. Next, magnesium-dependent phosphatidate phosphatase catalyzes the conversion of phosphatidic acid into diacylglycerol. Last, the enzyme diacylglycerol O-acyltransferase synthesizes triacylglycerol from diacylglycerol and a fatty acyl-CoA.

Steps:
1. NADH + Dihydroxyacetone phosphate + Hydrogen Ion => NAD + Glycerol 3-phosphate; catalyst: Glycerol-3-phosphate dehydrogenase [NAD(+)], cytoplasmic (GPD1)
2. Docosanoyl-CoA + Glycerol 3-phosphate => Coenzyme A + LPA(22:0/0:0); catalyst: Glycerol-3-phosphate acyltransferase 1, mitochondrial (GPAM)
3. Eicosanoyl-CoA + LPA(22:0/0:0) => Coenzyme A + PA(22:0/20:0); catalyst: 1-acyl-sn-glycerol-3-phosphate acyltransferase alpha (AGPAT1)
4. Water + PA(22:0/20:0) => DG(22:0/20:0/0:0) + Phosphate; catalyst: Phosphatidate phosphatase LPIN1 (LPIN1)
5. DG(22:0/20:0/0:0) + Eicosadienoyl-CoA => Coenzyme A + TG(22:0/20:0/20:2(11Z,14Z)); catalyst: Diacylglycerol O-acyltransferase 1 (DGAT1)

Linked pathways:
Glycolysis via Dihydroxyacetone phosphate

Proteins:
Glycerol-3-phosphate acyltransferase 1, mitochondrial (GPAM, Q9HCL2); Glycerol-3-phosphate dehydrogenase [NAD(+)], cytoplasmic (GPD1, P21695); 1-acyl-sn-glycerol-3-phosphate acyltransferase alpha (AGPAT1, Q99943); Diacylglycerol O-acyltransferase 1 (DGAT1, O75907); Phosphatidate phosphatase LPIN1 (LPIN1, Q14693)

Metabolites:
Coenzyme A; DG(22:0/20:0/0:0); Dihydroxyacetone phosphate; Docosanoyl-CoA; Eicosadienoyl-CoA; Eicosanoyl-CoA; Glycerol 3-phosphate; Hydrogen Ion; LPA(22:0/0:0); NAD; NADH; PA(22:0/20:0); Phosphate; TG(22:0/20:0/20:2(11Z,14Z)); Water

References:
PMID 18238778, PMID 21873652, PMID 16214399, PMID 8944226, PMID 24549054, PMID 7772607, PMID 14702039, PMID 17974005